A KEGG organism pathway
Organism: Microbulbifer sp. SH-1 (Prokaryotes > Bacteria > other Gammaproteobacteria > Microbulbifer)
Genes are placed on KEGG's reference pathway by orthology. The organism may not use every step.
Only part of this genome's gene assignments is listed here.

[Reactions]
* 3-Hydroxyanthranilate => Cinnavalininate. 2 3-Hydroxyanthranilate + 4 Oxygen <=> Cinnavalininate + 2 Superoxide + 2 Hydrogen peroxide + 2 H+ (R02670, EC 1.11.1.21). Catalysed by catalase-peroxidase: katG (GNX18_06155), katG (GNX18_17265).
* 2-Oxoadipate => Glutaryl-CoA. 2-Oxoadipate + CoA + NAD+ <=> Glutaryl-CoA + CO2 + NADH + H+ (R01933, EC 1.2.1.-). Catalysed by dihydrolipoyl dehydrogenase: lpdA (GNX18_01020); 2-oxoglutarate dehydrogenase E2 component (dihydrolipoamide succinyltransferase): odhB (GNX18_01015).
* Crotonoyl-CoA => (S)-3-Hydroxybutanoyl-CoA. (S)-3-Hydroxybutanoyl-CoA <=> Crotonoyl-CoA + H2O (R03026, EC 4.2.1.17). Catalysed by 3-hydroxyacyl-CoA dehydrogenase / enoyl-CoA hydratase / 3-hydroxybutyryl-CoA epimerase / enoyl-CoA isomerase: fadB (GNX18_06350).
* (S)-3-Hydroxybutanoyl-CoA => Acetoacetyl-CoA. (S)-3-Hydroxybutanoyl-CoA + NAD+ <=> Acetoacetyl-CoA + NADH + H+ (R01975, EC 1.1.1.35). Catalysed by 3-hydroxyacyl-CoA dehydrogenase / enoyl-CoA hydratase / 3-hydroxybutyryl-CoA epimerase / enoyl-CoA isomerase: fadB.

Name of this pathway: Tryptophan metabolism - Microbulbifer sp. SH-1
KEGG pathway micl00380
Class: Metabolism > Amino acid metabolism
